# Methane metabolism - Salmonella enterica subsp. arizonae
KEGG pathway ses00680
Organism: Salmonella enterica subsp. arizonae (Prokaryotes > Bacteria > Enterobacteria > Salmonella)
Derived from the reference map by orthology, which does not show that the pathway is active here.
Class: Metabolism > Energy metabolism

[Serine biosynthesis, glycerate-3P => serine (module M00020, complete in this genome)]
1. 3-Phospho-D-glycerate => 3-Phosphonooxypyruvate. 3-Phospho-D-glycerate + NAD+ <=> 3-Phosphonooxypyruvate + NADH + H+ (R01513, EC 1.1.1.95). Catalysed by D-3-phosphoglycerate dehydrogenase / 2-oxoglutarate reductase: SARI_04588.
2. 3-Phosphonooxypyruvate => O-Phospho-L-serine. O-Phospho-L-serine + 2-Oxoglutarate <=> 3-Phosphonooxypyruvate + L-Glutamate (R04173, EC 2.6.1.52). Catalysed by phosphoserine aminotransferase: SARI_01986.
3. O-Phospho-L-serine => L-Serine. O-Phospho-L-serine + H2O <=> L-Serine + Orthophosphate (R00582, EC 3.1.3.3). Catalysed by phosphoserine phosphatase: SARI_03005.

[Formaldehyde assimilation, xylulose monophosphate pathway (module M00344, partly present)]
1. Formaldehyde => Glycerone. Reaction R01440. No gene is listed for this step.
2. Glycerone => Glycerone phosphate. Reaction R01011. No gene is listed for this step.
3. Glycerone phosphate <=> D-Fructose 1,6-bisphosphate. D-Fructose 1,6-bisphosphate <=> Glycerone phosphate + D-Glyceraldehyde 3-phosphate (R01068, EC 4.1.2.13). Catalysed by fructose-bisphosphate aldolase, class II: SARI_04577; fructose-bisphosphate aldolase, class I: SARI_00756.
4. D-Fructose 1,6-bisphosphate => D-Fructose 6-phosphate. D-Fructose 1,6-bisphosphate + H2O <=> D-Fructose 6-phosphate + Orthophosphate (R00762, EC 3.1.3.11). Catalysed by fructose-1,6-bisphosphatase II: SARI_03572, SARI_04566; fructose-1,6-bisphosphatase I: SARI_03213.

[Further reactions]
* Glycine => L-Serine. 5,10-Methylenetetrahydrofolate + Glycine + H2O <=> Tetrahydrofolate + L-Serine (R00945, EC 2.1.2.1). Catalysed by glycine hydroxymethyltransferase: SARI_00322.
* 2-Phospho-D-glycerate <=> Phosphoenolpyruvate. 2-Phospho-D-glycerate <=> Phosphoenolpyruvate + H2O (R00658, EC 4.2.1.11). Catalysed by enolase 1/2/3: SARI_00009.
* Phosphoenolpyruvate => Oxaloacetate. Orthophosphate + Oxaloacetate <=> H2O + Phosphoenolpyruvate + CO2 (R00345, EC 4.1.1.31). Catalysed by phosphoenolpyruvate carboxylase: SARI_03545.
* Oxaloacetate => (S)-Malate. (S)-Malate + NAD+ <=> Oxaloacetate + NADH + H+ (R00342, EC 1.1.1.37). Catalysed by malate dehydrogenase: SARI_04274.
* Acetate <=> Acetyl phosphate. ATP + Acetate <=> ADP + Acetyl phosphate (R00315, EC 2.7.2.1). Catalysed by acetate kinase: SARI_00563.
* Acetyl phosphate <=> Acetyl-CoA. Acetyl-CoA + Orthophosphate <=> CoA + Acetyl phosphate (R00230, EC 2.3.1.8). Catalysed by phosphate acetyltransferase: SARI_00562.
* Acetate <=> Acetyl-CoA. ATP + Acetate + CoA <=> AMP + Diphosphate + Acetyl-CoA (R00235, EC 6.2.1.1). Catalysed by acetyl-CoA synthetase: SARI_03400.
* (2R)-3-Sulfolactate => 3-Sulfopyruvate. (2R)-3-Sulfolactate + NAD+ <=> 3-Sulfopyruvate + NADH + H+ (R07136, EC 1.1.1.37). Catalysed by malate dehydrogenase: SARI_04274.
* D-Fructose 6-phosphate => D-Fructose 1,6-bisphosphate. ATP + D-Fructose 6-phosphate <=> ADP + D-Fructose 1,6-bisphosphate (R00756, EC 2.7.1.11). Catalysed by 6-phosphofructokinase 1: SARI_03581; 6-phosphofructokinase 2: SARI_01650.
* L-Serine => 5,10-Methylenetetrahydromethanopterin. L-Serine + 5,6,7,8-Tetrahydromethanopterin <=> 5,10-Methylenetetrahydromethanopterin + Glycine + H2O (R09099, EC 2.1.2.1). Catalysed by glycine hydroxymethyltransferase: SARI_00322.
* 2-Phospho-D-glycerate <=> 3-Phospho-D-glycerate (R01518, EC 5.4.2.11, 5.4.2.12). Catalysed by 2,3-bisphosphoglycerate-dependent phosphoglycerate mutase: SARI_02174; 2,3-bisphosphoglycerate-independent phosphoglycerate mutase: SARI_03937; 2,3-bisphosphoglycerate-dependent phosphoglycerate mutase: SARI_02998.
* Formate => CO2. Formate + NAD+ <=> H+ + CO2 + NADH (R00519, EC 1.17.1.9). Catalysed by formate dehydrogenase iron-sulfur subunit: SARI_03631; formate dehydrogenase subunit gamma: SARI_03632.
* Pyruvate => Phosphoenolpyruvate. ATP + Pyruvate + H2O <=> AMP + Phosphoenolpyruvate + Orthophosphate (R00199, EC 2.7.9.2). Catalysed by pyruvate, water dikinase: SARI_01619.
* S-(Hydroxymethyl)glutathione => S-Formylglutathione. S-(Hydroxymethyl)glutathione + NAD+ <=> S-Formylglutathione + NADH + H+ (R06983, EC 1.1.1.284). Catalysed by S-(hydroxymethyl)glutathione dehydrogenase / alcohol dehydrogenase: SARI_01356.
* S-Formylglutathione => Formate. S-Formylglutathione + H2O <=> Formate + Glutathione (R00527, EC 3.1.2.12). Catalysed by S-formylglutathione hydrolase: SARI_00697.
* Trimethylamine N-oxide => Trimethylamine. Trimethylamine + 2 Ferricytochrome c + H2O <=> Trimethylamine N-oxide + 2 Ferrocytochrome c + 2 H+ (R02560, EC 1.7.2.3). Catalysed by trimethylamine-N-oxide reductase (cytochrome c): SARI_03822.

[Other genes on the map]
* SARI_03820: hypothetical protein [K03532]
* SARI_03823: hypothetical protein [K03533]

[Modules complete in this genome]
* Serine biosynthesis, glycerate-3P => serine (M00020)
